One subsystem of iCN718 strain model 470.2026, a genome-scale metabolic model of Acinetobacter baumannii strain 470.2026: 20 reactions and 24 genes.

reaction | equation | compartment | EC | gene rule | PMID
Glutamate 5-kinase | ATP C10H12N5O13P3 + L-Glutamate -> ADP C10H12N5O10P2 + L-Glutamate 5-phosphate | cytosol | 2.7.2.11 | ABAYE0962 | -
Glutamate-5-semialdehyde dehydrogenase | L-Glutamate 5-phosphate + H+ + NADPH -> L-Glutamate 5-semialdehyde + NADP+ + Phosphate | cytosol | 1.2.1.41 | ABAYE3276 | -
L-glutamate 5-semialdehyde dehydratase (spontaneous) | L-Glutamate 5-semialdehyde <-> 1-Pyrroline-5-carboxylate + H2O + H+ | cytosol | - | - | -
Pyrroline-5-carboxylate reductase | 1-Pyrroline-5-carboxylate + 2 H+ + NADPH <-> NADP+ + L-Proline | cytosol | 1.5.1.2 | ABAYE2533 or ABAYE3151 | -
Pyrroline-5-carboxylate reductase(nadh) | 1-Pyrroline-5-carboxylate + 2 H+ + NADH -> NAD+ + L-Proline | cytosol | 1.5.1.2, 1.5.99.8 | ABAYE2533 or ABAYE3151 | -
N-acetylglutamate synthase | Acetyl-CoA + L-Glutamate -> N-Acetyl-L-glutamate + CoA + H+ | cytosol | 2.3.1.1 | ABAYE3105 or ABAYE3839 | -
Acetylglutamate kinase | N-Acetyl-L-glutamate + ATP C10H12N5O13P3 -> N-Acetyl-L-glutamyl 5-phosphate + ADP C10H12N5O10P2 | cytosol | 2.7.2.8 | ABAYE2927 | -
N-acetyl-g-glutamyl-phosphate reductase | N-Acetyl-L-glutamyl 5-phosphate + H+ + NADPH -> N-Acetyl-L-glutamate 5-semialdehyde + NADP+ + Phosphate | cytosol | 1.2.1.38 | ABAYE1653 | -
Acetylornithine transaminase | N-Acetyl-L-glutamate 5-semialdehyde + L-Glutamate -> N2-Acetyl-L-ornithine + 2-Oxoglutarate | cytosol | 2.6.1.11 | ABAYE1625 | -
Ornithine transacetylase | N2-Acetyl-L-ornithine + L-Glutamate <-> N-Acetyl-L-glutamate + Ornithine | cytosol | 2.3.1.35 | ABAYE3105 | -
Ornithine carbamoyltransferase | Carbamoyl phosphate + Ornithine -> L-Citrulline + H+ + Phosphate | cytosol | 2.1.3.3 | ABAYE1571 | -
Argininosuccinate synthase | L-Aspartate + ATP C10H12N5O13P3 + L-Citrulline <-> AMP C10H12N5O7P + N(omega)-(L-Arginino)succinate + H+ + Diphosphate | cytosol | 6.3.4.5 | ABAYE2641 | -
Argininosuccinate lyase | N(omega)-(L-Arginino)succinate <-> L-Arginine + Fumarate | cytosol | 4.3.2.1 | ABAYE3511 | -
N4 AcetylaminobutanalNAD oxidoreductase | H2O + N4 Acetylaminobutanal C6H11NO2 + NAD+ <-> 4 Acetamidobutanoate C6H10NO3 + 2 H+ + NADH | cytosol | 1.2.1.3 | ABAYE1028 or ABAYE1460 or ABAYE2837 | -
4-Aminobutyraldehyde:NAD+ oxidoreductase | 4-Aminobutanal + H2O + NADP+ <-> 4-Aminobutanoate + 2 H+ + NADPH | cytosol | 1.2.1, 1.2.1.3 | ABAYE1028 or ABAYE1460 or ABAYE2837 | -
Alpha-Aminobutyryl histidine hydrolase | 4-Aminobutanoate + L-Histidine <-> H2O + Homocarnosine | cytosol | 3.4.13.18, 3.4.13.20, 3.4.13.3 | ABAYE1209 | -
Methylthioadenosine nucleosidase | 5-Methylthioadenosine + H2O <-> 5-Methylthio-D-ribose + Adenine | cytosol | 3.2.2.16, 3.2.2.9 | ABAYE3028 or ABAYE3846 | -
GUANIDINOBUTANAMIDE-NH3-RXN | 4 Guanidinobutanamide C5H13N4O + H2O <-> 4 Guanidinobutanoate C5H11N3O2 + Ammonium | cytosol | 3.5.1.4 | ABAYE1700 or ABAYE2422 | -
Urease | H2O + 2 H+ + Urea CH4N2O <-> CO2 + 2 Ammonium | cytosol | 3.5.1.5 | ABAYE2776 and ABAYE2777 and ABAYE2778 | -
Allophanate hydrolase | Allophanate C2H3N2O3 + H2O + 3 H+ <-> 2 CO2 + 2 Ammonium | cytosol | 3.5.1.54 | ABAYE2439 | -

Genes: ABAYE0962, ABAYE3276, ABAYE2533, ABAYE3151, ABAYE3105, ABAYE3839, ABAYE2927, ABAYE1653, ABAYE1625, ABAYE1571, ABAYE2641, ABAYE3511, ABAYE1028, ABAYE1460, ABAYE2837, ABAYE3028, ABAYE3846, ABAYE1209, ABAYE1700, ABAYE2422, ABAYE2776, ABAYE2777, ABAYE2778, ABAYE2439

Subsystem: Urea cycle and metabolism of amino groups